1263758.3 (emmamglass/PATHGENN): Reactions with no subsystem
Organism: Mycoplasmoides pneumoniae 51494
61 reactions and 20 genes.
The model names genes by KEGG entries, such as mpn:MPN114. These are probably homologs, not this organism's own genes.

1. Carnitine O-Acetyltransferase (rxn19260_c), EC 2.3.1.7
   Acetyl-CoA + Carnitine <=> CoA + O-Acetylcarnitine  (cytosol)
   Genes: mpn:MPN114

2. ATP:adenylylsulfate 3'-phosphotransferase (rxn03372_c), EC 2.7.1.25
   Adenylylselenate + ATP <=> 3'-Phosphoadenylylselenate + ADP + H+  (cytosol)
   Genes: alus:STSP2_01044 or noa:BKM31_10935 or bsym:CIT39_26695 or ppse:BN5_3491

3. Udp-N-Acetyl-D-Galactosamine:D-Glucuronyl-N-Acetyl-1,3-Beta-D-Galactosaminylproteoglycan Beta-1,4-N-Acetylgalactosaminyltransferase (rxn06741_c), EC 2.4.1.175
   D-Glucuronyl-N-acetyl-1,3-beta-D-galactosaminylproteoglycan + UDP-N-acetyl-D-galactosamine <=> N-Acetyl-beta-D-galactosaminyl-1,4-beta-D-glucuronyl-N-acetyl-1,3- beta-D-galactosaminylproteoglycan + UDP  (cytosol)
   Genes: pmu:PM0775

4. Alpha-D-Glucuronate:N-Acetyl-Beta-D-Galactosaminyl-(1->4)-Beta-D-Glucuronosyl-Proteoglycan 3-Beta-Glucuronosyltransferase (rxn07241_c), EC 2.4.1.226
   N-Acetyl-beta-D-galactosaminyl-(1->4)-beta-D- glucuronosylproteoglycan + UDPglucuronate <=> beta-D-Glucuronosyl-(1->3)-N-acetyl-beta-D-galactosaminyl-(1->4)- beta-D-glucuronosylproteoglycan + UDP  (cytosol)
   Genes: pmu:PM0775

5. NADH:(quinone-acceptor) oxidoreductase (rxn06429_c), EC 1.6.5.2
   Vitamin K + NADH + H+ <=> Reduced Vitamin K + NAD  (cytosol)
   Genes: smd:Smed_3499

6. 3'(2'),5'-BISPHOSPHATE-NUCLEOTIDASE-RXN (rxn32810_c), EC 3.1.3.7
   Adenosine 3-5-bisphosphate + H2O => Phosphate + AMP  (cytosol)
   Genes: mpn:MPN549 or mpn:MPN140 or dat:HRM2_10850

7. Purine-Nucleoside:Phosphate Ribosyltransferase (rxn01684_c), EC 2.4.2.1
   Purine + Ribose 1-phosphate => Nebularine + Phosphate  (cytosol)
   Genes: mpn:MPN062

8. Atp:L-Selenomethione S-Adenosyltransferase (rxn03264_c), EC 2.5.1.6
   Selenomethionine + H2O + ATP <=> Se-Adenosylselenomethionine + Phosphate + PPi + H+  (cytosol)
   Genes: mpn:MPN060

9. glutathione-disulfide reductase (rxn34789_c), EC 1.8.1.7
   NADH + H+ + Oxidized glutathione <=> NAD + 2 GSH  (cytosol)
   Genes: cat:CA2559_02575

10. Dihydrolipoamide Dehydrogenase (rxn38078_c), EC 1.8.1.4
   Dihydrolipoamide + NAD <=> Lipoamide + NADH + H+  (cytosol)
   Genes: mpn:MPN390

11. PYRUVATEDECARB-RXN (rxn38276_c), EC 1.2.4.1
   Pyruvate + H+ + Lipoamide => S-Acetyldihydrolipoamide + CO2  (cytosol)
   Genes: mpn:MPN393 or mpn:MPN392

12. dTDPglucose 4-epimerase (rxn32605_c), EC 5.1.3.2
   dTDPglucose <=> dTDP-galactose  (cytosol)
   Genes: mpn:MPN257

13. [enzyme]-S-sulfanylcysteine:tRNA-uridine sulfurtransferase(ATP-hydrolysing) (rxn14132_c), EC 2.8.1.4
   tRNA uridine + C15812 + ATP <=> tRNA containing s2U + C15811 + PPi + AMP  (cytosol)
   Genes: mpn:MPN422

14. Monocarboxylic acid amide amidohydrolase (rxn06522_c), EC 3.5.1.4
   Monocarboxylic acid amide + H2O <=> Carboxylic acid + NH3  (cytosol)
   Genes: lagg:B0E33_10030

15. Os03g0599800 protein (rxn21936_c), EC 5.4.99.30
   UDP-L-arabinofuranose <=> UDP-L-arabinose  (cytosol)
   Genes: mpn:MPN278

16. RNA transcription (rna_rxn)
   0.5 CTP + 0.5 UTP + 2 ATP + 0.5 GTP + H2O => RNA transcription + 2 ADP + 2 Phosphate + PPi  (cytosol)

17. Biomass Reaction (biomass_GmNeg)
   0.4 Protein biosynthesis + 0.15 RNA transcription + 0.05 DNA replication + 0.05 Lipid + 0.2 Cofactor Pool + 20 H2O + 20 ATP => Biomass + 20 ADP + 20 Phosphate  (cytosol)

18. acetyl-CoA carboxylase carboxyl transferase subunit alpha (rxn11196_c)
   H2O + ATP + CO2 + Acetyl-CoA => Malonyl-CoA + ADP + Phosphate + 2 H+  (cytosol)

19. fatty-acyl-CoA synthase (n-C18:0CoA) (rxn09427_c)
   2 NADPH + 3 H+ + Malonyl-CoA + Palmitoyl-CoA => H2O + 2 NADP + CoA + CO2 + strcoa  (cytosol)

20. Glycerol-3-Phosphate: Acyl-Coa Acyltransferase (16:0) (rxn10202_c), EC 2.3.1.15
   Palmitoyl-CoA + H+ + Glycerol-3-phosphate => 1-hexadecanoyl-sn-glycerol 3-phosphate + CoA  (cytosol)

21. palmitoyl-1-acylglycerol-3-phosphate O-acyltransferase (rxn10211_c), EC 2.3.1.51
   Palmitoyl-CoA + 1-hexadecanoyl-sn-glycerol 3-phosphate => 1,2-dihexadecanoyl-sn-glycerol 3-phosphate + CoA  (cytosol)

22. Phosphatidate phosphatase (n-C16:0) (rxn09065_c), EC 3.1.3.4
   H2O + 1,2-dihexadecanoyl-sn-glycerol 3-phosphate => Phosphate + H+ + 1,2-Diacyl-sn-glycerol dihexadecanoyl  (cytosol)

23. palmitoyl-UDP-glucosyltransferase (monoglucosyl) (rxn10280_c)
   1,2-Diacyl-sn-glycerol dihexadecanoyl + UDP-glucose => Monoglucosyl-1,2 dipalmitoylglycerol + UDP  (cytosol)

24. palmitoyl-UDP-glucosyltransferase (diglucosyl) (rxn10271_c)
   UDP-glucose + Monoglucosyl-1,2 dipalmitoylglycerol => Diglucosyl-1,2 dipalmitoylglycerol + UDP  (cytosol)

25. Lipid composition (lipid_rxn)
   0.005 Phosphatidylglycerophosphate ditetradecanoyl + 0.005 Phosphatidylglycerophosphate dihexadecanoyl + 0.005 Phosphatidylglycerol dioctadecanoyl + 0.005 Diglucosyl-1,2 dipalmitoylglycerol + 0.005 Diglucosyl-1,2 dimyristoylglycerol + 0.005 Monoglucosyl-1,2 dipalmitoylglycerol + 0.005 Monoglucosyl-1,2 dimyristoylglycerol => Lipid  (cytosol)

26. CDP-diacylglycerol synthetase (n-C16:0) (rxn08309_c), EC 2.7.7.41
   CTP + 1,2-dihexadecanoyl-sn-glycerol 3-phosphate => PPi + H+ + CDP-1,2-dihexadecanoylglycerol  (cytosol)

27. Phosphatidylglycerol synthase (n-C16:0) (rxn09111_c), EC 2.7.8.5
   CDP-1,2-dihexadecanoylglycerol + Glycerol-3-phosphate => Phosphatidylglycerophosphate dihexadecanoyl + CMP  (cytosol)

28. ATP:ammonia phosphotransferase (rxn14341_c), EC 2.7.3.8
   ATP + NH3 => ADP + 2 H+ + Phosphoramidate  (cytosol)

29. phosphoramidate:hexose 1-phosphotransferase (rxn15741_c), EC 2.7.1.62
   Phosphoramidate + H+ + ALPHA-D-GLUCOSE => NH3 + Glucose-1-phosphate  (cytosol)

30. Cofactor Pool (cofactor_rxn)
   0.005 ABEE + 0.005 Mn2+ + 0.005 Na+ + 0.005 Ca2+ + 0.005 Fe2+ + 0.005 Cl- + 0.005 BIOT + 0.005 PAN + 0.005 Pyridoxol + 0.005 Folate + 0.005 Nicotinamide + 0.005 Riboflavin + 0.005 Thiamin + 0.005 Co2+ + 0.005 Mg + 0.005 K+ + 0.005 Acetyl-CoA + 0.0005 CoA + 0.0005 FAD + 0.005 NAD + 0.005 NADH + 0.005 NADP + 0.005 NADPH + 0.005 ATP + 0.005 ADP + 0.5 Phosphate + 0.005 PPi + 0.005 GTP + 0.005 GDP => Cofactor Pool  (cytosol)

31. acyl-CoA dehydrogenase (hexadecanoyl-CoA) (rxn05732_c)
   NAD + Palmitoyl-CoA => NADH + H+ + (2E)-Hexadecenoyl-CoA  (cytosol)

32. DNA replication (dna_rxn)
   dATP + 0.5 dCTP + TTP + 0.5 dGTP + 4 ATP + H2O => DNA replication + 4 ADP + 4 Phosphate + PPi  (cytosol)

33. 4-amino-2-methyl-5-phosphomethylpyrimidine synthetase (rxn10095_c)
   AIR + H2O => 2 Formate + 4 H+ + 4-Amino-5-phosphomethyl-2-methylpyrimidine  (cytosol)

34. thiazole phosphate synthesis (rxn09310_c)
   ATP + L-Tyrosine + L-Cysteine + 1-deoxy-D-xylulose5-phosphate => 4-Hydroxy-benzylalcohol + H2O + CO2 + PPi + AMP + L-Alanine + 2 H+ + 4-Methyl-5--2-phosphoethyl-thiazole  (cytosol)

35. Protein biosynthesis (protein_rxn)
   0.5 L-Alanine + 0.05 L-Histidine + 0.5 L-Leucine + 0.5 L-Lysine + 0.05 L-Tryptophan + 0.5 L-Valine + 0.25 L-Arginine + 0.5 L-Asparagine + 0.5 L-Aspartate + 0.05 L-Cysteine + 0.25 L-Glutamine + 0.5 L-Glutamate + 0.5 Glycine + 0.5 L-Isoleucine + 0.25 L-Methionine + 0.5 L-Phenylalanine + 0.25 L-Proline + 0.5 L-Serine + 0.5 L-Threonine + 0.25 L-Tyrosine + H2O + 20 ATP => Protein biosynthesis + 20 ADP + 20 Phosphate  (cytosol)

36. 4-hydroxy-benzyl-alcohol dehydrogenase (rxn12239_c)
   NAD + 4-Hydroxy-benzylalcohol => p-Hydroxybenzaldehyde + NADH + H+  (cytosol)

37. rxn11546 (rxn11546_c)
   Glycine => CO2 + 4 H+ + HCN  (cytosol)

38. Hydrogen Sulfide Nadp Oxidoreductase (rxn31408_c)
   3 H2O + NADP + H2S => NADPH + 5 H+ + Sulfite  (cytosol)

39. 4-Hydroxybenzoate 3-Monooxygenase [Nad(P)H] (rxn17079_c), EC 1.14.13.33
   O2 + NADH-P-OR-NOP + H+ + 4-Hydroxybenzoate => Protocatechuate + NAD(P)+ + H2O  (cytosol)

40. rxn41952_c
   Allysine + NADP + PPi + AMP => L-2-Aminoadipate + ATP + NADPH  (cytosol)

41. myristoyl-glycerol-3-phosphate O-acyltransferase (rxn10203_c), EC 2.3.1.15
   Myristoyl-CoA + Glycerol-3-phosphate => 1-tetradecanoyl-sn-glycerol 3-phosphate + CoA  (cytosol)

42. myristoyl-1-acylglycerol-3-phosphate O-acyltransferase (rxn10212_c), EC 2.3.1.51
   H+ + Myristoyl-CoA + 1-tetradecanoyl-sn-glycerol 3-phosphate => CoA + 1,2-ditetradecanoyl-sn-glycerol 3-phosphate  (cytosol)

43. CDP-diacylglycerol synthetase (n-C14:0) (rxn08307_c), EC 2.7.7.41
   1,2-ditetradecanoyl-sn-glycerol 3-phosphate + CTP => CDP-1,2-ditetradecanoylglycerol + PPi + H+  (cytosol)

44. Phosphatidylglycerol synthase (n-C14:0) (rxn09109_c), EC 2.7.8.5
   Glycerol-3-phosphate + CDP-1,2-ditetradecanoylglycerol => Phosphatidylglycerophosphate ditetradecanoyl + CMP  (cytosol)

45. Phosphatidate phosphatase (n-C14:0) (rxn09063_c), EC 3.1.3.4
   H2O + 1,2-ditetradecanoyl-sn-glycerol 3-phosphate => 1,2-Diacyl-sn-glycerol ditetradecanoyl + Phosphate + H+  (cytosol)

46. myristoyl-UDP-glucosyltransferase (monoglucosyl) (rxn10281_c)
   UDP-glucose + 1,2-Diacyl-sn-glycerol ditetradecanoyl => UDP + Monoglucosyl-1,2 dimyristoylglycerol  (cytosol)

47. myristoyl-UDP-glucosyltransferase (diglucosyl) (rxn10272_c)
   Monoglucosyl-1,2 dimyristoylglycerol + UDP-glucose => Diglucosyl-1,2 dimyristoylglycerol + UDP  (cytosol)

48. FA_Synth (rxn30666_c)
   H2O + 7 ATP + 14 NADPH + 8 Acetyl-CoA + 6 H+ => Palmitate + 14 NADP + 7 ADP + 7 Phosphate + 8 CoA  (cytosol)

49. Phosphatidylglycerol synthase (n-C18:0) (rxn09113_c), EC 2.7.8.5
   CDP-1,2-dioctadecanoylglycerol + Glycerol-3-phosphate => CMP + Phosphatidylglycerophosphate dioctadecanoyl  (cytosol)

50. phosphatidylglycerol phosphate phosphatase (n-C18:0) (rxn09106_c), EC 3.1.3.27
   Phosphatidylglycerophosphate dioctadecanoyl + H2O => Phosphatidylglycerol dioctadecanoyl + Phosphate + H+  (cytosol)

51. rxn00574 (rxn00574_c)
   H2O + Nitrite => 3 H+ + Nitrate  (cytosol)

52. aldehyde dehydrogenase (glyoxylate, NAD) (rxn05734_c)
   H2O + NAD + Glyoxalate => NADH + 2 H+ + Oxalate  (cytosol)

53. Deoxycytidine kinase (rxn38867_c), EC 2.7.1.74
   dGTP + Deoxycytidine => ADP + H+ + dCMP  (cytosol)

54. Hydrogen selenide:NADP+ oxidoreductase (rxn06418_c), EC 1.8.1.2
   3 H2O + 3 NADPH + Selenide => 3 NADP + 10 H+ + Selenite  (cytosol)

55. RXN-9771 (rxn25829_c)
   H2O + Iminoaspartate => NH3 + Oxaloacetate  (cytosol)

56. Lumped reaction for synthesis of pime (rxn10008_c)
   2 H2O + Pyruvate + Oxaloacetate + H+ => Pimelate + 3 O2  (cytosol)

57. rxn00261 (rxn00261_c), EC 1.13.11.-
   NH3 + 2-Oxoglutarate + Oxaloacetate => 5-(2'-Carboxyethyl)-4,6-dihydroxypicolinate + 2 O2 + 3 H+  (cytosol)

58. Sulfite Oxidase (rxn34006_c), EC 1.8.3.1
   Sulfate + H+ => 0.5 O2 + Sulfite  (cytosol)

59. 1TRANSKETO-RXN (rxn30570_c), EC 2.2.1.1
   ribose-5-phosphate + L-Xylulose 5-phosphate => Glyceraldehyde3-phosphate + Sedoheptulose7-phosphate  (cytosol)

60. RN03_p (rxn34297_c)
   D-Glucose => ALPHA-D-GLUCOSE  (cytosol)

61. Oxidative Phosphorylation (rxn33680_c)
   NADH + 0.5 O2 + ADP + Phosphate + 2 H+ => 2 H2O + ATP + NAD  (cytosol)